De Novo Triacylglycerol Biosynthesis TG(20:0/20:3(5Z,8Z,11Z)/22:6(4Z,7Z,10Z,13Z,16Z,19Z)) (SMP0091515, PW092536)

Organism: Rattus norvegicus
Category: Metabolic

Description:
A triglyceride (TG, triacylglycerol, TAG, or triacylglyceride) is an ester derived from glycerol and three fatty acids. Triglycerides are the main constituents of body fat in humans and other animals, as well as vegetable fat. They are also present in the blood to enable the bidirectional transference of adipose fat and blood glucose from the liver, and are a major component of human skin oils (Wikipedia). De novo biosynthesis of triglycerides is also known as the phosphatidic acid pathway, and it is mainly associated with the liver and adipose tissue. All membrane-localized enzymes are coloured dark green in the image. First, dihydroxyacetone phosphate (or glycerone phosphate) from glycolysis is used by the cytosolic enzyme glycerol-3-phosphate dehydrogenase [NAD(+)] to synthesize sn-glycerol 3-phosphate. Second, the mitochondrial outer membrane enzyme glycerol-3-phosphate acyltransferase esterifies an acyl-group to the sn-1 position of sn-glycerol 3-phosphate to form 1-acyl-sn-glycerol 3-phosphate (lysophosphatidic acid or LPA). The next three steps are localized to the endoplasmic reticulum membrane. The enzyme 1-acyl-sn-glycerol-3-phosphate acyltransferase converts LPA into phosphatidic acid (1,2-diacyl-sn-glycerol 3-phosphate) by esterifying an acyl-group to the sn-2 position of the glycerol backbone. Next, magnesium-dependent phosphatidate phosphatase catalyzes the conversion of phosphatidic acid into diacylglycerol. Last, the enzyme diacylglycerol O-acyltransferase synthesizes triacylglycerol from diacylglycerol and a fatty acyl-CoA.

Reactions:
1. NADH + Dihydroxyacetone phosphate + Hydrogen Ion => NAD + Glycerol 3-phosphate; catalysed by Glycerol-3-phosphate dehydrogenase [NAD(+)], cytoplasmic (Gpd1l)
2. Eicosanoyl-CoA + Glycerol 3-phosphate => Coenzyme A + LPA(20:0/0:0); catalysed by Glycerol-3-phosphate acyltransferase 2, mitochondrial (Gpat2)
3. Transport: LPA(20:0/0:0) [Mitochondrial Outer Membrane] => LPA(20:0/0:0) [Endoplasmic Reticulum Membrane]
4. LPA(20:0/0:0) + Meadoyl-CoA => Coenzyme A + PA(20:0/20:3(5Z,8Z,11Z)); catalysed by 1-acylglycerol-3-phosphate O-acyltransferase 1
5. PA(20:0/20:3(5Z,8Z,11Z)) + Water => DG(20:0/20:3(5Z,8Z,11Z)/0:0) + Phosphate; catalysed by Lipin 2
6. Docosahexaenoyl-CoA + DG(20:0/20:3(5Z,8Z,11Z)/0:0) => Coenzyme A + TG(20:0/20:3(5Z,8Z,11Z)/22:6(4Z,7Z,10Z,13Z,16Z,19Z)); catalysed by Diacylglycerol O-acyltransferase (Dgat1)

Linked pathways:
Glycolysis via Dihydroxyacetone phosphate

Proteins:
Glycerol-3-phosphate dehydrogenase [NAD(+)] (Gpd1l, D3ZAP9); Glycerol-3-phosphate acyltransferase 2, mitochondrial (Gpat2, D3ZI76); 1-acylglycerol-3-phosphate O-acyltransferase 1; Lipin 2; Diacylglycerol O-acyltransferase 1 (Dgat1, Q9ERM3)

Metabolites:
Coenzyme A; DG(20:0/20:3(5Z,8Z,11Z)/0:0); Dihydroxyacetone phosphate; Docosahexaenoyl-CoA; Eicosanoyl-CoA; Glycerol 3-phosphate; Hydrogen Ion; LPA(20:0/0:0); Meadoyl-CoA; NAD; NADH; PA(20:0/20:3(5Z,8Z,11Z)); Phosphate; TG(20:0/20:3(5Z,8Z,11Z)/22:6(4Z,7Z,10Z,13Z,16Z,19Z)); Water